enterobacterial common antigen biosynthesis in Escherichia coli
Subsystem of Escherichia_coli_MODEL (pavan-kumar-s/community_modelling), a genome-scale metabolic model of Escherichia coli. It holds 4 reactions and 4 genes.
The model file names no subsystems; reactions are grouped by the subsystem or pathway that their identifiers have in BiGG, VMH, KEGG or MetaCyc, so a group may be only a fragment of its pathway.

1. dTDP-4-amino-4,6-dideoxy-D-glucose acetyltransferase, EC 2.3.1.210, 2.3.1.-
   Acetyl-CoA + dTDP-4-amino-4,6-dideoxy-D-galactose => CoA + H+ + dTDP-4-acetamido-4,6-dideoxy-D-galactose  (cytosol)
   Genes: Escherichia_coli.CDS.2431

2. dTDP-N-4-acetamido-4,6-dideoxy-D-galactose transferase, EC 2.4.1.-, 2.4.1.325
   dTDP-4-acetamido-4,6-dideoxy-D-galactose + Undecaprenyl-diphospho-N-acetylglucosamine-N-acetylmannosaminuronate <=> dTDP + Undecaprenyl-diphospho N-acetylglucosamine-N-acetylmannosaminuronate-N-acetamido-4,6-dideoxy-D-galactose  (cytosol)
   Genes: Escherichia_coli.CDS.2434

3. UDP-N-acetyl-D-glucosamine:undecaprenyl-phosphate N-acetyl-D-glucosamine phosphotransferase, EC 2.7.8.33
   UDP-N-acetylglucosamine + Undecaprenylphosphate <=> UMP + Undecaprenyl diphospho N-acetyl-glucosamine  (cytosol)
   Genes: Escherichia_coli.CDS.2425

4. dTDP-4-amino-4,6-dideoxy-D-galactose:2-oxoglutarate aminotransferase, EC 2.6.1.-, 2.6.1.33, 2.6.1.59
   2-Oxoglutarate + dTDP-4-amino-4,6-dideoxy-D-galactose <=> L-Glutamate + dTDP-4-oxo-6-deoxy-D-glucose  (cytosol)
   Genes: Escherichia_coli.CDS.2432